Evidenced-Zma-Model_SEED_model (cropsinsilico/tissue-specific-FBA-models): ubiquinol-9 biosynthesis (eukaryotic)
Organism: Zea mays
3 reactions and 5 genes.
The model file names no subsystems; reactions are grouped by the subsystem or pathway that their identifiers have in BiGG, VMH, KEGG or MetaCyc, so a group may be only a fragment of its pathway.

1. RXN-9278 (rxn25475_c0), EC 1.14.13.-
   NADPH + Nonaprenyl-4-hydroxybenzoate + H+ + O2 -> H2O + 3,4-dihydroxy-5-all-trans-nonaprenylbenzoate + NADP  (cytosol_0)
   Genes: GRMZM2G134270_T02.CDS or GRMZM2G134270_T01.CDS or GRMZM2G134270_T03.CDS

2. 3-nonaprenyl-4,5-dihydroxybenzoate methyltransferase (rxn22116_c0), EC 2.1.1.114
   S-Adenosyl-L-methionine + 3,4-dihydroxy-5-all-trans-nonaprenylbenzoate <-> 3-(3,7,11,15,19,23-nonamethyltetracosa-2,6,10,14,18,22-hexaenyl) -4-hydroxy-5-methoxy-benzoic acid + H+ + S-Adenosyl-homocysteine  (cytosol_0)
   Genes: GRMZM2G028552_T01.CDS or GRMZM2G052418_T01.CDS

3. RXN-9284 (rxn25480_c0), EC 4.1.1.-
   3-(3,7,11,15,19,23-nonamethyltetracosa-2,6,10,14,18,22-hexaenyl) -4-hydroxy-5-methoxy-benzoic acid + H+ -> CO2 + 2-methoxy-6-(all-trans-nonaprenyl)phenol  (cytosol_0)
   Genes: unknown gene

Genes: GRMZM2G028552_T01.CDS, GRMZM2G052418_T01.CDS, GRMZM2G134270_T02.CDS, GRMZM2G134270_T01.CDS, GRMZM2G134270_T03.CDS